O-glycan metabolism in Homo sapiens
Subsystem of blankName (saracardoso/Metabolic_Models), a genome-scale metabolic model of Homo sapiens. It holds 19 reactions and 33 genes.

reaction | equation | compartment | EC | gene rule | PMID
MAR07197 | [protein] + serine → [protein]-L-serine + H2O | cytosol | - | - | - Closed in the default model.
MAR07436 | [protein]-L-serine + UDP-N-acetyl-D-galactosamine → H+ + Tn-antigen + UDP | Golgi apparatus | 2.4.1.41 | GALNT16 or GALNTL5 or GALNT7 or GALNT18 or GALNT3 or GALNT12 or GALNT8 or GALNT15 or GALNT5 or GALNT6 or GALNT1 or GALNT2 or GALNT13 or GALNT14 or GALNT10 or GALNTL6 or GALNT11 or GALNT9 or GALNT17 or GALNT4 or POC1B-GALNT4 | -
MAR07174 | Tn-antigen + UDP-N-acetylglucosamine → core 3 + H+ + UDP | Golgi apparatus | 2.4.1.147 | B3GNT6 | - Closed in the default model.
MAR07175 | core 3 + UDP-N-acetylglucosamine → core 4 + H+ + UDP | Golgi apparatus | 2.4.1.148 | GCNT3 or B3GNT6 | - Closed in the default model.
MAR07180 | Tn-antigen + UDP-N-acetylglucosamine → G00031 + H+ + UDP | Golgi apparatus | 2.4.1.102 | GCNT3 or GCNT4 or GCNT1 | -
MAR07181 | G00031 + UDP-galactose → G00032 + H+ + UDP | Golgi apparatus | 2.4.1.- | B4GALT5 | -
MAR07183 | CMP-N-acetylneuraminate + Tn-antigen → CMP + H+ + sialyl-Tn antigen | Golgi apparatus | 2.4.99.3 | ST6GALNAC1 | -
MAR07438 | Tn-antigen + UDP-galactose → H+ + T-antigen + UDP | Golgi apparatus | 2.4.1.122 | C1GALT1 or C1GALT1C1 | - Closed in the default model.
MAR07171 | CMP-N-acetylneuraminate + T-antigen → CMP + H+ + sialyl-T antigen | Golgi apparatus | 2.4.99.4 | ST3GAL1 or ST3GAL4 or ST3GAL2 | - Closed in the default model.
MAR07172 | CMP-N-acetylneuraminate + sialyl-T antigen → CMP + disialyl-T antigen + H+ | Golgi apparatus | 2.4.99.3 | ST6GALNAC1 | - Closed in the default model.
MAR07440 | T-antigen + UDP-N-acetylglucosamine → core 2 + H+ + UDP | Golgi apparatus | 2.4.1.102 | GCNT3 or GCNT4 or GCNT1 | - Closed in the default model.
MAR08255 | core 2 + UDP-N-acetylglucosamine → glcnac-alpha-1,4-core 2 + H+ + UDP | Golgi apparatus | 2.4.1.- | A4GNT | - Closed in the default model.
MAR08254 | T-antigen + UDP-N-acetylglucosamine → glcnac-alpha-1,4-core 1 + H+ + UDP | Golgi apparatus | 2.4.1.- | A4GNT | - Closed in the default model.
MAR08256 | Tn-antigen + UDP-N-acetyl-D-galactosamine → core 5 + H+ + UDP | Golgi apparatus | - | - | - Closed in the default model.
MAR08257 | Tn-antigen + UDP-N-acetylglucosamine → core 6 + H+ + UDP | Golgi apparatus | - | GCNT1 | - Closed in the default model.
MAR08258 | core 6 + UDP-galactose → F1alpha + H+ + UDP | Golgi apparatus | - | - | - Closed in the default model.
MAR08260 | Tn-antigen + UDP-N-acetyl-D-galactosamine → core 7 + H+ + UDP | Golgi apparatus | - | - | - Closed in the default model.
MAR08261 | Tn-antigen + UDP-galactose → core 8 + H+ + UDP | Golgi apparatus | - | - | - Closed in the default model.
Galnac Transferase, Golgi Apparatus | UDP-N-acetyl-D-galactosamine + Protein-Linked Serine Or Threonine Residue (O-Glycosylation Site) → H+ + Tn-antigen + UDP | Golgi apparatus | 2.4.1.41 | GALNT7 or GALNT3 or GALNT12 or GALNT8 or GALNT15 or GALNT5 or GALNT6 or GALNT1 or GALNT2 or GALNT13 or GALNT14 or GALNT10 or GALNT11 or GALNT9 or GALNT4 | 10767557, 12417297, 12507512, 12634319, 15147861, 9765313 Closed in the default model.